Oxidative phosphorylation in Homo sapiens
Subsystem of blankName (saracardoso/Metabolic_Models), a genome-scale metabolic model of Homo sapiens. It holds 10 reactions and 100 genes.

- H2O + PPi => H+ + 2 Pi in the endoplasmic reticulum. MAR03975 (EC 3.6.1.1), encoded by LHPP or PPA2 or PRUNE1 or PPA1. PMID 10542310, 16300924. Rhea 24577, 24576; KEGG R00004; MetaNetX MNXR100808.
- H2O + PPi => H+ + 2 Pi in the cytosol. MAR03977 (EC 3.6.1.1), encoded by LHPP or PPA2 or PRUNE1 or PPA1. PMID 10542310, 16300924. Rhea 24577, 24576; KEGG R00004; MetaNetX MNXR100808.
- H2O + PPi => H+ + 2 Pi in the peroxisome. MAR03979 (EC 3.6.1.1), encoded by LHPP or PPA2 or PRUNE1 or PPA1. PMID 10542310, 16300924. Rhea 24577, 24576; KEGG R00004; MetaNetX MNXR100808. Closed in the default model.
- FADH2 + ubiquinone <=> FAD + ubiquinol in the mitochondria. MAR06911 (EC 1.5.5.1), encoded by ETFB or ETFA or SDHC or ETFDH.
- H2O + PPi => H+ + 2 Pi in the mitochondria. MAR06912 (EC 3.6.1.1), encoded by LHPP or PPA2 or PRUNE1 or PPA1. PMID 10542310, 16300924. Rhea 24577, 24576; KEGG R00004; MetaNetX MNXR100808.
- ADP [mitochondria] + Pi [mitochondria] + 3 H+ [inner mitochondria] => ATP [mitochondria] + 2 H+ [mitochondria] + H2O [mitochondria]. MAR06916 (EC 3.6.1.3, 3.6.1.5, 3.6.3.1, 3.6.3.10, 3.6.3.14, 3.6.3.8, 3.6.3.9, 3.6.4.3, 3.6.4.4, 3.6.4.6, 3.6.4.12, 3.6.4.13), encoded by ATP5F1D and ATP5F1B and ATP5PB and ATP5F1E and ATP5MC2 and ATP5F1A and ATP5MC3 and ATP5PF and ATP5MJ and ATP5MC1 and ATP5F1C and ATP5MG and ATP5PD and ATP5ME and ATP5MK and MT-ATP6 and MT-ATP8 and ATP5MF and ATP5PO. PMID 2687158. KEGG R00086; MetaNetX MNXR96131, MNXR96136.
- 5 H+ [mitochondria] + NADH [mitochondria] + ubiquinone [mitochondria] => NAD+ [mitochondria] + ubiquinol [mitochondria] + 4 H+ [inner mitochondria]. MAR06921 (EC 1.6.5.3), encoded by NDUFAB1 and NDUFS1 and NDUFB4 and NDUFB2 and NDUFB7 and NDUFC1 and NDUFS8 and NDUFS7 and NDUFB3 and NDUFA8 and NDUFA1 and NDUFA5 and NDUFA10 and NDUFA2 and NDUFB5 and NDUFA9 and NDUFB10 and NDUFS6 and NDUFB11 and NDUFB9 and NDUFC2 and NDUFS2 and NDUFV3 and NDUFS4 and NDUFB6 and NDUFB8 and NDUFV1 and NDUFS5 and NDUFA3 and NDUFA11 and NDUFV2 and NDUFB1 and NDUFA12 and NDUFA6 and NDUFA13 and COXFA4 and MT-ND6 and MT-ND2 and MT-ND5 and MT-ND3 and MT-ND4 and MT-ND1 and MT-ND4L and NDUFS3. PMID 8443209. KEGG R02163; MetaNetX MNXR101870.
- 4 ferrocytochrome C [mitochondria] + 8 H+ [mitochondria] + O2 [mitochondria] => 4 ferricytochrome C [mitochondria] + 2 H2O [mitochondria] + 4 H+ [inner mitochondria]. MAR06914 (EC 1.9.3.1), encoded by COX6A1 and COX7A2 and COX6B1 and COX7C and COX4I2 and COX4I1 and COX7B and COX5B and COX6A2 and COX6B2 and COX7A1 and COX6C and COX7B2 and COX8A and COX5A and COX8C and MT-CO2 and MT-CO1 and MT-CO3. PMID 3030416. KEGG R00081; MetaNetX MNXR106380.
- 2 ferricytochrome C [mitochondria] + 2 H+ [mitochondria] + ubiquinol [mitochondria] => 2 ferrocytochrome C [mitochondria] + ubiquinone [mitochondria] + 4 H+ [inner mitochondria]. MAR06918 (EC 1.10.2.2), encoded by UQCRC1 and UQCR11 and UQCRC2 and UQCRB and UQCRQ and UQCRFS1 and UQCRH and CYC1 and UQCR10 and MT-CYB. PMID 459885. KEGG R02161; MetaNetX MNXR107339.
- 4 ferrocytochrome C [mitochondria] + 7.92 H+ [mitochondria] + O2 [mitochondria] => 4 ferricytochrome C [mitochondria] + 1.96 H2O [mitochondria] + 0.02 O2- [mitochondria] + 4 H+ [inner mitochondria]. CYOOm3i, encoded by COX6A1 and COX7A2 and COX6B1 and COX7C and COX4I2 and COX4I1 and COX7B and COX5B and COX6A2 and COX6B2 and COX7A1 and COX6C and COX7B2 and COX8A and COX5A and COX8C and MT-CO2 and MT-CO1 and MT-CO3. Closed in the default model.